mannitol degradation II in an organism or community that the file does not name
Subsystem of bsubtilis (hollowjellyfish0405/GEM-Analysis-gapseq-AlphaGEM-Zebrafish), a genome-scale metabolic model of an organism or community that the file does not name. It holds 5 reactions and 4 genes.

reaction | equation | compartment | EC | gene rule | PMID
D-mannose-6-phosphate aldose-ketose-isomerase | D-mannose-6-phosphate ⇌ D-fructose-6-phosphate | cytosol | 5.3.1.8 | sp_O05511_O05511 or sp_O31646_O31646 or sp_P39841_P39841 | -
mannitol:NAD+ 1-oxidoreductase | NAD + D-Mannitol ⇌ H+ + NADH + D-Mannose | cytosol | 1.1.1.255 | sp_C0SPA5_C0SPA5 | -
D-mannose-6-phosphate aldose-ketose-isomerase | D-mannose-6-phosphate ⇌ 6-O-phosphonato-beta-D-fructofuranose | cytosol | 5.3.1.8 | sp_O05511_O05511 or sp_O31646_O31646 or sp_P39841_P39841 | -
mannitol:NAD+ 1-oxidoreductase | NAD + D-Mannitol ⇌ H+ + NADH + ALPHA-D-MANNOSE | cytosol | 1.1.1.255 | sp_C0SPA5_C0SPA5 | -
mannitol:NAD+ 1-oxidoreductase | NAD + D-Mannitol ⇌ H+ + NADH + beta-D-Mannose | cytosol | 1.1.1.255 | sp_C0SPA5_C0SPA5 | -